4 hydroxyphenylacetate catabolism in Lysinibacillus fusiformis RB 21
Subsystem of EMBL GEMs Lysinibacillus fusiformis RB 21, a genome-scale metabolic model of Lysinibacillus fusiformis RB 21. It holds 7 reactions and 3 genes.
The model file names no subsystems; reactions are grouped by the subsystem or pathway that their identifiers have in BiGG, VMH, KEGG or MetaCyc, so a group may be only a fragment of its pathway.

1. 4 hydroxyphenylacetate 3 monooxygenase FADH2 (4HOXPACMOF), EC 1.14.14.9
   Flavin adenine dinucleotide reduced + O2 + 4-Hydroxyphenylacetate -> Flavin adenine dinucleotide oxidized + H2O + 3-4-Dihydroxyphenylacetate  (cytosol)
   Genes: hpaB

2. 3 4 dihydroxyphenylacetate 2 3 dioxygenase (DHPDO), EC 1.13.11.15
   O2 + 3-4-Dihydroxyphenylacetate -> H+ + 2-Hydroxy-5-carboxymethylmuconate-Semialdehyde  (cytosol)

3. 4 carboxy 2 hydroxymuconate 6 semialdehyde dehydrogenase (CMCMSAD), EC 1.2.1.60
   H2O + Nicotinamide adenine dinucleotide + 2-Hydroxy-5-carboxymethylmuconate-Semialdehyde -> 2 H+ + Nicotinamide adenine dinucleotide - reduced + 5-Carboxymethyl-2-hydroxymuconate  (cytosol)
   Genes: HR49_RS19875

4. 4 hydroxyphenylacetate 3 monooxygenase nadh (HPA3MO), EC 1.14.14.9
   H+ + Nicotinamide adenine dinucleotide - reduced + O2 + 4-Hydroxyphenylacetate -> H2O + Nicotinamide adenine dinucleotide + 3-4-Dihydroxyphenylacetate  (cytosol)
   Genes: hpaB

5. 5 carboxy 2 oxohept 3 enedioate decarboxylation (OPTCCL)
   H+ + 5-Carboxy-2-oxohept-3-enedioate -> CO2 + 2-Hydroxyhepta-2-4-dienedioate  (cytosol)
   Genes: HR49_RS20125

6. 2hh24dd hydratase (2HH24DDH)
   H2O + 2-Hydroxyhepta-2-4-dienedioate -> 4-Hydroxy-2-ketopimelate  (cytosol)

7. 4h2kpi Lyase (4H2KPILY), EC 4.1.2.52
   4-Hydroxy-2-ketopimelate -> Pyruvate + Succinic semialdehyde  (cytosol)